Transport, ER membrane to mitochondrial membrane in Yarrowia lipolytica
Subsystem of Genome-scale model of Yarrowia lipolytica W29 (yhong075-sketch/iyali26_gem), a genome-scale metabolic model of Yarrowia lipolytica. It holds 4 reactions.

1. phosphatidate transport, ER membrane-mitochondrial membrane (R1791)
   phosphatidate [endosomal membrane] ⇌ phosphatidate [mitochondrial membrane]

2. phosphatidyl-L-serine transport, ER membrane-mitochondrial membrane (R1792)
   phosphatidyl-L-serine [endosomal membrane] ⇌ phosphatidyl-L-serine [mitochondrial membrane]

3. phosphatidylethanolamine transport, mitochondrial membrane-ER membrane (R1793)
   phosphatidylethanolamine [mitochondrial membrane] ⇌ phosphatidylethanolamine [endosomal membrane]

4. phosphatidylcholine transport, ER membrane-mitochondrial membrane (R1794)
   phosphatidylcholine [endosomal membrane] ⇌ phosphatidylcholine [mitochondrial membrane]
   MetaNetX MNXR156961